One subsystem of SRR9206127.asm1 (Gibbons-Lab/2021_microbiome_course_data), a genome-scale metabolic model of an organism or community that the file does not name: 4 reactions and 4 genes.
The model file names no subsystems; reactions are grouped by the subsystem or pathway that their identifiers have in BiGG, VMH, KEGG or MetaCyc, so a group may be only a fragment of its pathway.

reaction | equation | compartment | EC | gene rule | PMID
CYTBD2 | 2 H+ [cytosol] + Menaquinol 8 [cytosol] + 0.5 O2 [cytosol] → H2O [cytosol] + 2 H+ [extracellular space] + Menaquinone 8 [cytosol] | several | - | k141_1_112 and k141_59_70 | -
Nitronate Monooxygenase | Ethanolamine + Reduced FMN + O2 → Acetaldehyde + FMN C17H19N4O9P + Nitrite + 6 H+ | cytosol | - | k141_30_20 | -
CMCBTFL | Carboxymycobactin T (R=8 carbon, final carbon is carboxyl group) [cytosol] + Iron (Fe3+) [extracellular space] → Iron(III) chelated carboxymycobactin T (R=8 carbon, final carbon is carboxyl group) [cytosol] | several | - | k141_60_35 | -
CMCBTFU | Iron(III) chelated carboxymycobactin T (R=8 carbon, final carbon is carboxyl group) → Carboxymycobactin T (R=8 carbon, final carbon is carboxyl group) + Iron (Fe3+) + H+ | cytosol | - | k141_60_35 | -

Subsystem: Redox Metabolism